# Exopolysaccharide biosynthesis - Streptococcus salivarius JIM8777
KEGG pathway stj00543
Organism: Streptococcus salivarius JIM8777 (Prokaryotes > Bacteria > Bacilli > Streptococcus)
Projected from a reference pathway through KEGG orthologs, so not all of it need apply to this organism.
Only part of this genome's gene assignments is listed here.
Class: Metabolism > Glycan biosynthesis and metabolism

[Genes]
- cysE (SALIVA_0103): serine O-acetyltransferase; serine acetyltransferase [K00640; EC 2.3.1.30]
- rgpG (SALIVA_0176): exopolysaccharide biosynthesis protein,glycosyltransferase [K02851; EC 2.7.8.33, 2.7.8.35]
